# Cardiolipin Biosynthesis CL(i-12:0/18:0/i-18:0/18:2(9Z,11Z)) (SMP0239974)

Organism: Homo sapiens
Category: Metabolite Pathway / Metabolic

## Reactions among these elements
1. Dihydroxyacetone phosphate + NADH => Glycerol 3-phosphate + NAD; catalyst: Glycerol-3-phosphate dehydrogenase [NAD(+)], cytoplasmic (GPD1)
2. Isododecanoyl-CoA + Glycerol 3-phosphate => Coenzyme A + LysoPA(i-12:0/0:0); catalyst: Glycerol-3-phosphate acyltransferase (GPAM)

## Proteins
Glycerol-3-phosphate dehydrogenase [NAD(+)], cytoplasmic (GPD1, P21695); 1-Acyl-sn-glycerol-3-phosphate acyltransferase epsilon (AGPAT5, Q9NUQ2); Phosphatidate cytidylyltransferase 2 (CDS2, O95674); CDP-diacylglycerol--glycerol-3-phosphate 3-phosphatidyltransferase, mitochondrial (PGS1, Q32NB8); Phosphatidylglycerophosphatase and protein-tyrosine phosphatase 1 (PTPMT1, Q8WUK0); Cardiolipin synthase (CRLS1, Q9UJA2); Glycerol-3-phosphate acyltransferase

## Genes in the diagram
GPAM

## Metabolites
CDP-DG(i-18:0/18:2(9Z,11Z)); Coenzyme A; Cytidine monophosphate; Cytidine triphosphate; Dihydroxyacetone phosphate; Glycerol 3-phosphate; Hydrogen Ion; Isododecanoyl-CoA; LysoPA(i-12:0/0:0); NAD; NADH; PG(16:0/16:0); Phosphate; Pyrophosphate; Stearoyl-CoA; Water

## Description
Cardiolipin (CL) is an important component of the inner mitochondrial membrane where it constitutes about 20% of the total lipid composition. It is essential for the optimal function of numerous enzymes that are involved in mitochondrial energy metabolism (Wikipedia). Cardiolipin biosynthesis occurs mainly in the mitochondria, but there also exists an alternative synthesis route for CDP-diacylglycerol that takes place in the endoplasmic reticulum. This second route may supplement this pathway. All membrane-localized enzymes are coloured dark green in the image. First, dihydroxyacetone phosphate (or glycerone phosphate) from glycolysis is used by the cytosolic enzyme glycerol-3-phosphate dehydrogenase [NAD(+)] to synthesize sn-glycerol 3-phosphate. Second, the mitochondrial outer membrane enzyme glycerol-3-phosphate acyltransferase esterifies an acyl-group to the sn-1 position of sn-glycerol 3-phosphate to form 1-acyl-sn-glycerol 3-phosphate (lysophosphatidic acid or LPA). Third, the enzyme 1-acyl-sn-glycerol-3-phosphate acyltransferase converts LPA into phosphatidic acid (PA or 1,2-diacyl-sn-glycerol 3-phosphate) by esterifying an acyl-group to the sn-2 position of the glycerol backbone. PA is then transferred to the inner mitochondrial membrane to continue cardiolipin synthesis. Fourth, magnesium-dependent phosphatidate cytidylyltransferase catalyzes the conversion of PA into CDP-diacylglycerol. Fifth, CDP-diacylglycerol--glycerol-3-phosphate 3-phosphatidyltransferase synthesizes phosphatidylglycerophosphate (PGP). Sixth, phosphatidylglycerophosphatase and protein-tyrosine phosphatase dephosphorylates PGP to form phosphatidylglycerol (PG). Last, cardiolipin synthase catalyzes the synthesis of cardiolipin by transferring a phosphatidyl group from a second CDP-diacylglycerol to PG. It requires a divalent metal cation cofactor.

## References
PMID 16678169, PMID 21173190, PMID 22409430, PMID 16460752, PMID 24549054, PMID 7772607, PMID 14702039, PMID 17974005